Enterobacter-Hormaechei (paromita98/RECONSTRUCTION-OF-GENOME-SCALE-METABOLIC-MODEL): pyruvate fermentation to propanoate I
Organism: Enterobacter hormaechei
8 reactions and 9 genes.

reaction | equation | compartment | EC | gene rule | PMID
rxn00248_c0: (S)-malate:NAD+ oxidoreductase | NAD + L-Malate <-> H+ + NADH + Oxaloacetate | cytosol | 1.1.1.37 | NZ_CP035385_1_4297730_4296855 | -
rxn00799_c0: (S)-malate hydro-lyase (fumarate-forming) | L-Malate <-> H2O + Fumarate | cytosol | 4.2.1.2 | NZ_CP035385_1_2106997_2108640 or NZ_CP035385_1_2108826_2110217 or NZ_CP035385_1_3006524_3008161 or NZ_CP035385_1_397660_396227 | -
rxn08527_c0: fumarate reductase | Fumarate + Menaquinol 8 -> Succinate + Menaquinone 8 | cytosol | 1.3.5.1 | (NZ_CP035385_1_1320998_1322761 or NZ_CP035385_1_1322780_1323493 or NZ_CP035385_1_413145_411496) and NZ_CP035385_1_410719_410327 | -
rxn09272_c0: fumarate reductase complex (i.e. FRD, involved in anaerobic respiration, repressed in aerobic respiration) | Succinate + Ubiquinone-8 -> Fumarate + Ubiquinol-8 | cytosol | 1.3.5.1 | (NZ_CP035385_1_1320998_1322761 or NZ_CP035385_1_1322780_1323493 or NZ_CP035385_1_413145_411496) and NZ_CP035385_1_410719_410327 | -
rxn08528_c0: fumarate reductase | Fumarate + 2-Demethylmenaquinol 8 -> Succinate + 2-Demethylmenaquinone 8 | cytosol | 1.3.5.1 | (NZ_CP035385_1_1320998_1322761 or NZ_CP035385_1_1322780_1323493 or NZ_CP035385_1_413145_411496) and NZ_CP035385_1_410719_410327 | -
rxn09417_c0: Succinic dehydrogenase | Succinate + Ubiquinone-6 -> Fumarate + Ubiquinol-6 | cytosol | 1.3.5.1 | (NZ_CP035385_1_1320998_1322761 or NZ_CP035385_1_1322780_1323493 or NZ_CP035385_1_413145_411496) and NZ_CP035385_1_410719_410327 | -
rxn13706_c0: succinate dehydrogenase (menaquinol 7:0 proton) | Fumarate [cytosol] + mql7 [extracellular space] <-> Succinate [cytosol] + Menaquinone 7 [extracellular space] | several | 1.3.5.1 | (NZ_CP035385_1_1320998_1322761 or NZ_CP035385_1_1322780_1323493 or NZ_CP035385_1_413145_411496) and NZ_CP035385_1_410719_410327 | -
rxn13707_c0: succinate dehydrogenase (methylmenaquinol 7: 0proton) | Fumarate [cytosol] + methymenaquinol 7 [extracellular space] -> Succinate [cytosol] + methylmenaquinone 7 [extracellular space] | several | 1.3.5.1 | (NZ_CP035385_1_1320998_1322761 or NZ_CP035385_1_1322780_1323493 or NZ_CP035385_1_413145_411496) and NZ_CP035385_1_410719_410327 | -